A KEGG organism pathway
Organism: Streptomyces tabacisoli (Prokaryotes > Bacteria > Actinomycetota > Streptomyces)
Projected from a reference pathway through KEGG orthologs, so not all of it need apply to this organism.
Only part of this genome's gene assignments is listed here.

Reaction sequence 1
Step 1: Nitrate => Nitrite. Nitrite + Acceptor + H2O <=> Nitrate + Reduced acceptor (R00798, EC 1.7.99.-). Catalysed by nitrate reductase / nitrite oxidoreductase, alpha subunit: ABII15_32060; nitrate reductase / nitrite oxidoreductase, beta subunit: narH (ABII15_32055); nitrate reductase gamma subunit: narI (ABII15_32045). Alternatively: Nitrate + Hydroquinone <=> Nitrite + Quinone + H2O (R09497, EC 1.7.5.1). Catalysed by nitrate reductase / nitrite oxidoreductase, alpha subunit: ABII15_32060; nitrate reductase / nitrite oxidoreductase, beta subunit: narH; nitrate reductase gamma subunit: narI.
Step 2: Nitrite => Ammonia. Ammonia + 3 NAD+ + 2 H2O <=> Nitrite + 3 NADH + 3 H+ (R00787, EC 1.7.1.15). Catalysed by nitrite reductase (NADH) large subunit: nirB (ABII15_12830); nitrite reductase (NADH) small subunit: nirD (ABII15_12835).

This pathway is Nitrogen cycle - Streptomyces tabacisoli.
KEGG pathway stac01310
Class: Pathway map

This map is essentially the same as map00910 Nitrogen metabolism, but an emphasis here is how chemical compounds are transformed as a biogeochemical cycle and how different microorganisms are involved in specific transformation processes represented by KEGG module M numbers. They include: nitrogen fixation of converting atmospheric nitrogen to ammonia by diazotrophs, such as Rhizobium and Klebsiella, nitrification or oxidation of ammonia to nitrite and nitrate by denitrifying bacteria, such as Nitrosospira, denitrification or reduction of nitrate ultimately to molecular nitrogen by denitrifying bacteria, such as Pseudomonas, dissimilatory nitrate reduction from nitrate to ammonia by many bacteria including Enterobacteria, and annamox or anaerobic ammonium oxidation for conversion of nitrite and ammonium ion directly to molecular nitrogen by certain Planctomycetota. In the nitrogen cycle, eukaryotes are involved only in the energy-consuming assimilatory nitrate reduction. More details of organism groups responsible for each transformation step can be viewed from Taxonomy mapping.

Modules complete in this genome
* Dissimilatory nitrate reduction, nitrate => ammonia (M00530)
